Pathway: Sulfur cycle - Campylobacter jejuni 32488
KEGG pathway cjz01320
Organism: Campylobacter jejuni 32488 (Prokaryotes > Bacteria > Campylobacterota > Campylobacter)
Projected from a reference pathway through KEGG orthologs, so not all of it need apply to this organism.
Class: Pathway map

[Reactions]
  Sulfate => Adenylyl sulfate. ATP + Sulfate <=> Diphosphate + Adenylyl sulfate (R00529, EC 2.7.7.4). Catalysed by sulfate adenylyltransferase subunit 1: cysN (M635_02960); sulfate adenylyltransferase subunit 2: M635_02955; sulfate adenylyltransferase: M635_03715.
  Adenylyl sulfate => 3'-Phosphoadenylyl sulfate. ATP + Adenylyl sulfate <=> ADP + 3'-Phosphoadenylyl sulfate (R00509, EC 2.7.1.25). Catalysed by adenylylsulfate kinase: M635_02970.
  Hydrogen sulfide => L-Cysteine. O-Acetyl-L-serine + Hydrogen sulfide <=> L-Cysteine + Acetate (R00897, EC 2.5.1.47). Catalysed by cysteine synthase: M635_00020.

[Modules complete in this genome]
  Cysteine biosynthesis, serine => cysteine (M00021)
